AGORA2 Staphylococcus epidermidis NIH08001: Sulfur metabolism
Organism: Staphylococcus epidermidis NIH08001
8 reactions and 18 genes.

1. S-Alkyl-L-cysteine S-oxide alkyl-sulfenate-lyase (ACOASL)
   S-Alkyl-L-cysteine S-oxide <=> 2-aminoacrylic acid + Alkyl sulfenate  (cytosol)
   Genes: HMPREF1390_RS05290 or WP_002455910.1

2. Adenosine phosphosulfate reductase (Menaquinol) (APSRmq), EC 1.8.4.8
   Menaquinol 8 + Phosphoadenosine phosphosulfate => 2 H+ + Menaquinone 8 + adenosine 3,5-bismonophosphate(4-) + Sulfite  (cytosol)
   Genes: 1155135.3.1670_12.peg

3. sulfite reductase (NADPH2) (SULRi), EC 1.8.1.2
   5 H+ + 3 NADPH + Sulfite => 3 H2O + Hydrogen sulfide + 3 NADP+  (cytosol)
   Genes: 1155135.3.1671_15.peg or 1155135.3.1672_14.peg

4. Thiosulfate thiol sulfurtransferase (TSULST)
   2 Reduced glutathione + thiosulfate(2-) <=> Oxidized glutathione + Hydrogen sulfide + Sulfite  (cytosol)
   Genes: EQW00_RS06155 [WP_001830848.1] or EQW00_RS09585 [WP_001831952.1] or HMPREF1390_RS10755

5. thiol-containing-reductant:hydroperoxide oxidoreductase (H2O2OR)
   2 Aryl thiol + Hydroperoxide <=> H2O + alcohol + Oxidized thiol-containing reductant (R-S-S-R)  (cytosol)
   Genes: WP_002469344.1 or bcp [WP_001830449.1]

6. S-Methyl-3-phospho-1-thio-D-glycerate phosphohydrolase (MPTGPH)
   H2O + S-Methyl-3-phospho-1-thio-D-glycerate <=> H+ + S-Methyl-1-thio-D-glycerate + phosphate  (cytosol)
   Genes: HMPREF1390_RS02415 or EQW00_RS03170 [WP_002469500.1] or EQW00_RS11025 [WP_001832318.1]

7. AMP,sulfite:thioredoxin-disulfide oxidoreductase(adenosine-5-phosphosulfate-forming) (PAAMOR), EC 1.8.4.10
   H2O + Phosphoadenosine phosphosulfate + Reduced thioredoxin => AMP + 2 H+ + phosphate + Sulfite + Oxidized thioredoxin  (cytosol)
   Genes: HMPREF1390_RS03695 and HMPREF1390_RS03695

8. Thioredoxin reductase (EC 1.8.1.9) (TRDRr)
   H+ + NADPH + Oxidized thioredoxin <=> NADP+ + Reduced thioredoxin  (cytosol)
   Genes: HMPREF1390_RS10090 or ypdA [WP_001831121.1] or trxB [WP_002438914.1] or HMPREF1390_RS07200

Genes: HMPREF1390_RS05290, WP_002455910.1, 1155135.3.1670_12.peg, WP_002469344.1, bcp, HMPREF1390_RS02415, EQW00_RS03170, EQW00_RS11025, HMPREF1390_RS03695, 1155135.3.1671_15.peg, 1155135.3.1672_14.peg, HMPREF1390_RS10090, ypdA, trxB, HMPREF1390_RS07200, EQW00_RS06155, EQW00_RS09585, HMPREF1390_RS10755